Reactions with no subsystem in an organism or community that the file does not name
Subsystem of model_Enovogranatense_leaf (Grupo-de-Diseno-de-Productos-y-Procesos/GEMs-E.-novogranatense), a genome-scale metabolic model of an organism or community that the file does not name. It holds 144 reactions and 75 genes.

reaction | equation | compartment | EC | gene rule | PMID
rxn00454_c0: L-Methionine:glyoxylate aminotransferase | Glyoxalate + L-Methionine <-> Glycine + 4-methylthio 2-oxobutyrate | cytosol | 2.6.1.73 | KAJ8755094.1 | -
bio2_biomass: Plant Leaf | 0.13 L-Glutamate [cytosol] + 0.15 Glycine [cytosol] + 0.161 L-Alanine [cytosol] + 0.096 L-Lysine [cytosol] + 0.098 L-Aspartate [cytosol] + 0.11 L-Arginine [cytosol] + 0.071 L-Glutamine [cytosol] + 0.1 L-Serine [cytosol] + 0.049 L-Methionine [cytosol] + 0.024 L-Tryptophan [cytosol] + 0.074 L-Phenylalanine [cytosol] + 0.049 L-Tyrosine [cytosol] + 0.029 L-Cysteine [cytosol] + 0.172 L-Leucine [cytosol] + 0.038 L-Histidine [cytosol] + 0.096 L-Proline [cytosol] + 0.056 L-Asparagine [cytosol] + 0.127 L-Valine [cytosol] + 0.096 L-Threonine [cytosol] + 0.083 L-Isoleucine [cytosol] + 30 ATP [cytosol] + 0.026 CTP [cytosol] + 0.026 GTP [cytosol] + 0.027 UTP [cytosol] + 0.03 dATP [cytosol] + 0.026 dCTP [cytosol] + 0.026 dGTP [cytosol] + 0.03 TTP [cytosol] + 1.59 ALPHA-D-GLUCOSE [cytosol] + 0.2271 FRUCTOSE [cytosol] + 0.766 UDP-xylose [cytosol] + 0.0377 beta-D-Ribofuranose [cytosol] + 0.076 Ferulate [cytosol] + 0.55 4-Coumarate [cytosol] + 0.329 Palmitate [cytosol] + 0.015 Oleate [cytosol] + 0.011 ocdca [cytosol] + 0.0001 BIOT [cytosol] + 0.0001 TPP [cytosol] + 0.0001 Pyridoxal phosphate [cytosol] + 0.0003 NAD [cytosol] + 0.00015 NADH [cytosol] + 0.00013 NADP [cytosol] + 0.0001 NADPH [cytosol] + 0.0001 FAD [cytosol] + 0.0001 FMN [cytosol] + 0.000136 CoA [cytosol] + 0.0001 Tetrahydrofolate [cytosol] + 0.0001 5-Formyltetrahydrofolate [cytosol] + 0.0001 10-Formyltetrahydrofolate [cytosol] + 0.0001 5-10-Methenyltetrahydrofolate [cytosol] + 0.0001 5-10-Methylenetetrahydrofolate [cytosol] + 0.0001 5-Methyltetrahydrofolate [cytosol] + 0.000155 Plastoquinol-9 [cytosol] + 0.000543 S-Adenosyl-L-methionine [cytosol] + 0.001 Phosphopantetheine [cytosol] + 0.000975 Phytonadiol [d0] + 0.0757 Oxaloacetate [cytosol] + 0.037 L-Malate [cytosol] + 0.013 Citrate [cytosol] + 0.086 cis-Aconitate [cytosol] + 0.039 L-Lactate [cytosol] + 0.307 K+ [cytosol] + 0.21 Cl- [cytosol] + 30 H2O [cytosol] + 0.13 Glycerol-3-phosphate [cytosol] -> 0.218 PPi [cytosol] + 0.766 UDP [cytosol] + 30 ADP [cytosol] + 30 Phosphate [cytosol] + 30 H+ [cytosol] + Biomass [cytosol] | several | - | - | -
rxn37695_c0: R15-RXN | Pyruvate + L-Methionine <-> L-Alanine + 4-methylthio 2-oxobutyrate | cytosol | 2.6.1.88 | KAJ8769338.1 | -
rxn01399_c0: UDPglucose:pyridoxine 5'-O-beta-D-glucosyltransferase | UDP-glucose + Pyridoxol <-> UDP + 5'-O-beta-D-Glucosylpyridoxine | cytosol | 2.4.1.160 | - | -
rxn13149_c0: Hypothetical enzyme | 2 H2O + 2 H+ + 3 Malonyl-CoA <-> 2 O2 + 2 CoA + 2 CO2 + Pimeloyl-CoA | cytosol | - | - | -
rxn19246_d0: 15-tetracosenoate-CoA ligase | ATP + CoA + Nervonic acid <-> PPi + AMP + Nervonoyl-CoA | d0 | 6.2.1.3 | KAJ8747636.1 or KAJ8748643.1 or KAJ8750534.1 or KAJ8751983.1 or KAJ8762816.1 or KAJ8764848.1 or KAJ8766303.1 or KAJ8768327.1 or KAJ8768495.1 or KAJ8774334.1 or KAJ8775149.1 | -
rxn19246_r0: 15-tetracosenoate-CoA ligase | ATP + CoA + Nervonic acid <-> PPi + AMP + Nervonoyl-CoA | r0 | 6.2.1.3 | KAJ8747636.1 or KAJ8748643.1 or KAJ8750534.1 or KAJ8751983.1 or KAJ8762816.1 or KAJ8764848.1 or KAJ8766303.1 or KAJ8768327.1 or KAJ8768495.1 or KAJ8774334.1 or KAJ8775149.1 | -
rxn19246_x0: 15-tetracosenoate-CoA ligase | ATP + CoA + Nervonic acid <-> PPi + AMP + Nervonoyl-CoA | compartment x0 | 6.2.1.3 | KAJ8747636.1 or KAJ8748643.1 or KAJ8750534.1 or KAJ8751983.1 or KAJ8762816.1 or KAJ8764848.1 or KAJ8766303.1 or KAJ8768327.1 or KAJ8768495.1 or KAJ8774334.1 or KAJ8775149.1 | -
rxn19345_c0: CYSSYNMULTI-RXN | Acetyl-CoA + L-Serine + H2S <-> CoA + Acetate + L-Cysteine | cytosol | - | - | -
rxn19345_d0: CYSSYNMULTI-RXN | Acetyl-CoA + L-Serine + H2S <-> CoA + Acetate + L-Cysteine | d0 | - | - | -
rxn19345_m0: CYSSYNMULTI-RXN | Acetyl-CoA + L-Serine + H2S <-> CoA + Acetate + L-Cysteine | m0 | - | - | -
rxn20617_c0: PROLINE-MULTI.c | ATP + NADPH + L-Glutamate + H+ <-> NADP + ADP + Phosphate + L-Glutamate5-semialdehyde | cytosol | - | - | -
rxn20617_d0: PROLINE-MULTI.c | ATP + NADPH + L-Glutamate + H+ <-> NADP + ADP + Phosphate + L-Glutamate5-semialdehyde | d0 | - | - | -
rxn24131_c0: UDP-glucose:4-aminobenzoate acylglucosyltransferase | UDP-glucose + H+ + ABEE <-> UDP + p-PAPA-Glc | cytosol | - | - | -
rxn24330_d0: RXN-7614 | ATP + CoA + Succinylbenzoate <-> ADP + Phosphate + Succinylbenzoyl-CoA | d0 | 6.2.1.26 | KAJ8758581.1 | -
rxn24330_x0: RXN-7614 | ATP + CoA + Succinylbenzoate <-> ADP + Phosphate + Succinylbenzoyl-CoA | compartment x0 | 6.2.1.26 | KAJ8758581.1 | -
rxn26754_d0: photosystem I | hn + Oxidized-ferredoxins + Plastocyanin-Reduced <-> Oxidized-Plastocyanins + Reduced-ferredoxins | d0 | 1.97.1.12 | KAJ8746904.1 | -
rxn31768_d0: OPPSYN-RXN | Isopentenyldiphosphate + all-trans-Heptaprenyl diphosphate <-> PPi + H+ + (2E,6E,10E,14E,18E,22E,26E)-3,7,11,15,19,23,27,31-octamethyldotriaconta-2,6,10,14,18,22,26,30-octaen-1-yl diphosphate | d0 | 2.5.1.- | KAJ8750824.1 | -
rxn37610_d0: (E)-octaprenyl-diphosphate:isopentenyl-diphosphate | Isopentenyldiphosphate + (2E,6E,10E,14E,18E,22E,26E)-3,7,11,15,19,23,27,31-octamethyldotriaconta-2,6,10,14,18,22,26,30-octaen-1-yl diphosphate <-> PPi + H+ + Solanesyl diphosphate | d0 | 2.5.1.85, 2.5.1.-, 2.5.1.84 | KAJ8755680.1 | -
rxn14012_d0: (E)-nonaprenyl-diphosphate:isopentenyl-diphosphatenonaprenyltranstransferase | Isopentenyldiphosphate + Solanesyl diphosphate <-> PPi + H+ + all trans Decaprenyl diphosphate | d0 | 2.5.1.- | KAJ8750824.1 | -
rxn31768_m0: OPPSYN-RXN | Isopentenyldiphosphate + all-trans-Heptaprenyl diphosphate <-> PPi + H+ + (2E,6E,10E,14E,18E,22E,26E)-3,7,11,15,19,23,27,31-octamethyldotriaconta-2,6,10,14,18,22,26,30-octaen-1-yl diphosphate | m0 | 2.5.1.- | KAJ8750824.1 | -
rxn37610_m0: (E)-octaprenyl-diphosphate:isopentenyl-diphosphate | Isopentenyldiphosphate + (2E,6E,10E,14E,18E,22E,26E)-3,7,11,15,19,23,27,31-octamethyldotriaconta-2,6,10,14,18,22,26,30-octaen-1-yl diphosphate <-> PPi + H+ + Solanesyl diphosphate | m0 | 2.5.1.85, 2.5.1.-, 2.5.1.84 | KAJ8755680.1 | -
rxn14012_m0: (E)-nonaprenyl-diphosphate:isopentenyl-diphosphatenonaprenyltranstransferase | Isopentenyldiphosphate + Solanesyl diphosphate <-> PPi + H+ + all trans Decaprenyl diphosphate | m0 | 2.5.1.- | KAJ8750824.1 | -
rxn31768_r0: OPPSYN-RXN | Isopentenyldiphosphate + all-trans-Heptaprenyl diphosphate <-> PPi + H+ + (2E,6E,10E,14E,18E,22E,26E)-3,7,11,15,19,23,27,31-octamethyldotriaconta-2,6,10,14,18,22,26,30-octaen-1-yl diphosphate | r0 | 2.5.1.- | KAJ8750824.1 | -
rxn37610_r0: (E)-octaprenyl-diphosphate:isopentenyl-diphosphate | Isopentenyldiphosphate + (2E,6E,10E,14E,18E,22E,26E)-3,7,11,15,19,23,27,31-octamethyldotriaconta-2,6,10,14,18,22,26,30-octaen-1-yl diphosphate <-> PPi + H+ + Solanesyl diphosphate | r0 | 2.5.1.85, 2.5.1.-, 2.5.1.84 | KAJ8755680.1 | -
rxn14012_r0: (E)-nonaprenyl-diphosphate:isopentenyl-diphosphatenonaprenyltranstransferase | Isopentenyldiphosphate + Solanesyl diphosphate <-> PPi + H+ + all trans Decaprenyl diphosphate | r0 | 2.5.1.- | KAJ8750824.1 | -
rxn39245_c0: Ribonucleotide reductase (ATP) | H2O + dATP + Ox-Thioredoxin <-> ATP + 2 H+ + Red-Thioredoxin | cytosol | - | KAJ8768297.1 | -
rxn39246_c0: Ribonucleotide reductase (GTP) | H2O + dGTP + Ox-Thioredoxin <-> GTP + 2 H+ + Red-Thioredoxin | cytosol | - | KAJ8768297.1 | -
rxn39247_c0: Ribonucleotide reductase (CTP) | H2O + dCTP + Ox-Thioredoxin <-> CTP + 2 H+ + Red-Thioredoxin | cytosol | - | KAJ8768297.1 | -
rxnCTPS_c0: CTP synthase (Gln-dependent) | CTP + L-Methionine + ATP + H2O -> CTP + Phosphoenolpyruvate + ADP + H+ | cytosol | - | - | -
rxn39248_c0: Ribonucleotide reductase (UTP) | H2O + dUTP + Ox-Thioredoxin <-> UTP + 2 H+ + Red-Thioredoxin | cytosol | - | KAJ8768297.1 | -
rxn39251_c0: 5-drp-i | H+ + 5-Deoxyribose-1-phosphate <-> 5-deoxy-D-ribulose 1-phosphate | cytosol | - | - | -
rxn39252_c0: 5-drlp-a | 5-deoxy-D-ribulose 1-phosphate <-> 2 H+ + Acetaldehyde + Glycerone-phosphate | cytosol | - | - | -
EX_cpd00204_e0: Exchange for CO | CO -> | extracellular space | - | KAJ8759938.1 | -
EX_cpd11632_e0: Exchange for hn | hn <-> | extracellular space | - | KAJ8759938.1 | -
EX_cpd00067_e0: Exchange for H+ | H+ <-> | extracellular space | - | KAJ8759938.1 | -
EX_cpd00007_e0: Exchange for O2 | O2 <-> | extracellular space | - | KAJ8759938.1 | -
EX_cpd00205_e0: Exchange for K+ | K+ <-> | extracellular space | - | KAJ8759938.1 | -
EX_cpd00099_e0: Exchange for Cl- | Cl- <-> | extracellular space | - | KAJ8759938.1 | -
rxn00670_c0: L-Ornithine Decarboxylase | L‑Ornithine -> Putrescine + CO2 | cytosol | - | - | -
rxn01153_c0: putrescineN-methyltransferase | S-Adenosyl-L-methionine + Putrescine -> S-Adenosyl-L-homocysteine + N-Methylputrescine | cytosol | - | - | -
rxn13502_c0: methylecgonone synthase | S-Adenosyl-homocysteine + (5S)-5,6-dihydro-5-(thymidin-7-yl)thymidine (in DNA) <-> S-Adenosyl-L-homocysteine + Ecgonone methyl ester | cytosol | - | KAJ8764424.1 | -
rxn10114_c0: methylecgonone reductase | Ecgonine methyl ester + NADP <-> Ecgonone methyl ester + NADPH + H+ | cytosol | - | KAJ8771914.1 | -
rxn04027_c0: amine oxidase | N-Methylputrescine + O2 + H+ -> 1-Methylpyrrolinium + H2O2 + NH3 | cytosol | - | KAJ8774592.1 | -
rxn12915_c0: malonyl-CoA:1-methylpyrrolinium malonyltransferasa | 2 GDP-mannose + 1-Methylpyrrolinium + H2O <-> 4-(1-Methyl-2-pyrrolidinyl)-3-oxobutanoate + 2 CoA + 2 CO2 + 2 H+ | cytosol | - | AT5G13930 | -
rxn13546_c0: ecgonone synthase | 4-(1-Methyl-2-pyrrolidinyl)-3-oxobutanoate + Reduced NADPH---hemoprotein reductase + O2 -> (5S)-5,6-dihydro-5-(thymidin-7-yl)thymidine (in DNA) + Oxidized NADPH---hemoprotein reductase + 2 H2O | cytosol | - | KAJ8769329.1 | -
rxn12954_c0: littorine mutase | Littorine + Reduced NADPH---hemoprotein reductase + O2 <-> Hyoscyamine aldehyde + Oxidized NADPH---hemoprotein reductase + 2 H2O | cytosol | 1.14.14.195 | KAJ8771425.1 | -
rxn_ecgonone_sint: Ecgonone synthesis via hemoprotein reductase | 4-(1-Methyl-2-pyrrolidinyl)-3-oxobutanoate + Reduced NADPH---hemoprotein reductase + O2 <-> (5S)-5,6-dihydro-5-(thymidin-7-yl)thymidine (in DNA) + Oxidized NADPH---hemoprotein reductase + 2 H2O | cytosol | - | - | -
rxn02253_c0: trans-cinnamate 4-monooxygenase | Cinnamate + O2 + Reduced NADPH---hemoprotein reductase <-> 4-Coumarate + H2O + Oxidized NADPH---hemoprotein reductase | cytosol | 1.14.14.91 | KAJ8751382.1 | -
rxn00954_c0: 4-coumarate--CoA ligase | 4-Coumarate + ATP + CoA <-> AMP + PPi + 4-Coumaroyl-CoA | cytosol | 6.2.1.12 | KAJ8767283.1 | -
rxn12278_c0: flavone synthase II (naringenin->apigenin) | O2 + Reduced NADPH---hemoprotein reductase + 4',5,7-trihydroxyflavan-4-one <-> Apigenin + Oxidized NADPH---hemoprotein reductase + 2 H2O | cytosol | 1.14.19.76 | KAJ8900112.1 | -
rxn_fix_f3h_luteolin_c0: Flavonoid 3'-monooxygenase (Apigenin to Luteolin; lumped NADPH/CPR net) | NADPH + O2 + H+ + Apigenin -> H2O + NADP + Luteolin | cytosol | 1.14.14.82 | KAJ8752741.1 or KAJ8773149.1 | -
rxn_auto_ugt_luteolin_4_o_glucoside_c0: UGT (glc) | UDP-glucose + Luteolin -> UDP + Luteolin 4'-O-glucoside | cytosol | 2.4.1.- | - | -
rxn00959_c0: flavonoid 3'-hydroxylase (naringenin->eriodictyol) | O2 + Reduced NADPH---hemoprotein reductase + 4',5,7-trihydroxyflavan-4-one <-> Eriodictyol + Oxidized NADPH---hemoprotein reductase + 2 H2O | cytosol | 1.14.14.82 | KAJ8773149.1 | -
rxn03636_c0: dihydroflavonol 4-reductase (dihydrokaempferol->leucocyanidin) | Dihydrokaempferol + Reduced NADPH---hemoprotein reductase <-> Leucocyanidin + Oxidized NADPH---hemoprotein reductase | cytosol | 1.1.1.219 | KAJ8772635.1 | -
rxn00963_c0: flavonoid 3',5'-hydroxylase (dihydrokaempferol->dihydromyricetin) | Dihydrokaempferol + 2 O2 + 2 Reduced NADPH---hemoprotein reductase <-> Dihydromyricetin + 2 Oxidized NADPH---hemoprotein reductase + 2 H2O | cytosol | 1.14.14.81 | KAJ8765467.1 | -
rxn_cat_001_c0: Leucoanthocyanidin reductase | Dihydromyricetin + Reduced NADPH---hemoprotein reductase -> (+)-Catechin + Oxidized NADPH---hemoprotein reductase | cytosol | - | lar1 | -
rxn03125_c0: leucoanthocyanidin reductase (leucocyanidin->catechin) | Leucocyanidin + 2-Oxoglutarate + Reduced NADPH---hemoprotein reductase <-> (+)-Catechin + Oxidized NADPH---hemoprotein reductase + H2O | cytosol | 1.17.1.3 | KAJ8774549.1 | -
rxn_apg_001_c0: Flavone synthase | Eriodictyol + O2 + 2-Oxoglutarate -> Apigenin + Succinate | cytosol | - | fsn1 | -
rxn00960_c0: flavonol synthase (dihydrokaempferol->kaempferol) | Dihydrokaempferol + O2 + 2-Oxoglutarate <-> Kaempferol + Succinate + CO2 + H2O | cytosol | 1.14.20.6 | KAJ8765347.1 | -
rxn06611_c0: kaempferol 3-O-glucosyltransferase | Kaempferol + UDP-glucose <-> Kaempferol 3-O-glucoside + UDP | cytosol | 2.4.1.91 | KAJ8763904.1 or KAJ8763909.1 | -
ALIAS_cpd00783_c0_to_cpd23036_c0 | Tropinone <-> (5S)-5,6-dihydro-5-(thymidin-7-yl)thymidine (in DNA) | cytosol | - | - | -
ALIAS_cpd23036_c0_to_cpd00783_c0 | (5S)-5,6-dihydro-5-(thymidin-7-yl)thymidine (in DNA) <-> Tropinone | cytosol | - | - | -
rxn06734_c0: tropinone reductase II | Tropinone + NADPH + H+ <-> Pseudotropine + NADP | cytosol | - | KAJ8899657.1 | -
rxn02832_c0: tropinone reductase I | Tropine + NADP <-> Tropinone + NADPH + H+ | cytosol | - | KAJ8765896.1 | -
rxn08434_c0: hyoscyamine dehydrogenase | Hyoscyamine aldehyde + NADPH + H+ <-> L-Hyoscyamine + NADP | cytosol | - | QTF73959 | -
rxn06732_c0: spontaneous decarboxylation | 4-(1-Methyl-2-pyrrolidinyl)-3-oxobutanoate <-> Hygrine + CO2 | cytosol | - | - | -
rxn08432_c0: littorine synthase | Tropine + Phenyllactylglucose <-> Littorine + GDP | cytosol | 2.4.1.400 | KAJ8762624.1 | -
EX_cpd00180_c0: Reaccion de intercambio para Benzoate | -> | several | - | - | - Closed in the default model.
EX_cpd10858_c0: Reaccion de intercambio para Ecgonine | -> | several | - | - | - Closed in the default model.
EX_cpd06521_c0: Reaccion de intercambio para Cuscohygrine | -> | several | - | - | - Closed in the default model.
EX_norcocaine_c0: Reaccion de intercambio para Norcocaine | -> | several | - | - | - Closed in the default model.
EX_cpd02066_c0: Reaccion de intercambio para Pseudotropine | -> | several | - | - | - Closed in the default model.
EX_cocaethylene_c0: Reaccion de intercambio para Cocaethylene | -> | several | - | - | - Closed in the default model.
EX_cpd01851_c0: Reaccion de intercambio para Scopolamine | -> | several | - | - | - Closed in the default model.
EX_cpd06179_c0: Reaccion de intercambio para Hygrine | -> | several | - | - | - Closed in the default model.
rxn_nadph_reductasa_gen: generacion de NADPH hemoprotein reductasa | NADPH + O2 -> Reduced NADPH---hemoprotein reductase + Oxidized NADPH---hemoprotein reductase + H2O | cytosol | - | - | -
rxn00956_c0: chalcone isomerase | Isosalipurpol + H+ -> 4',5,7-trihydroxyflavan-4-one | cytosol | 5.5.1.6 | KAJ8771096.1 | -
rxn02444_c0: naringenin 3-dioxygenase | O2 + 2-Oxoglutarate + 4',5,7-trihydroxyflavan-4-one -> Dihydrokaempferol + Succinate + CO2 | cytosol | 1.14.11.9 | KAJ8771016.1 | -
rxn06820_c0: naringenin 7-O-rhamnosyltransferase | Naringenin 7-O-beta-D-glucoside + UDP-L-rhamnose <-> UDP + 4',5,7-trihydroxyflavan-4-one | cytosol | 2.4.1.236 | UGT236 | -
rxn_dhm_001_c0: Flavanone 3-dioxygenase | O2 + 2-Oxoglutarate + 4',5,7-trihydroxyflavan-4-one -> Dihydromyricetin + Succinate | cytosol | - | dhm1 | -
rxn_eri_001_c0: Flavanone 3'-hydroxylase | O2 + 2-Oxoglutarate + 4',5,7-trihydroxyflavan-4-one -> Eriodictyol + Succinate | cytosol | - | f3h1 | -
rxn02158_c0: quercetin 3-O-glucosyltransferase | Quercetin + UDP-glucose <-> Silychristin + UDP | cytosol | 2.4.1.91 | UGT82 | -
rxn11111_c0: anthocyanidin 3-O-glucosyltransferase | Cyanidin + UDP-glucose <-> Phosphatidylglycerol dihexadec-9-enoyl + UDP | cytosol | 2.4.1.115 | UGT115 | -
rxn_cin_001_c0: Phenylalanine ammonia-lyase | L-Lactate -> Cinnamate + NH3 | cytosol | - | pal1 | -
rxnKDSR_c0: 3-ketosphinganine reductase (KDSR) | 3-cetoesfinganina (3-dehidroesfinganina) + NADPH -> 2-Undecanone + NADP | cytosol | 1.1.1.102 | - | -
rxn_MFP_m0: Multifunctional protein (enoyl-CoA hydratase + 3-hydroxyacyl-CoA dehydrogenase) | Isochorismate + H2O + NAD -> 3-hidroxiacil-CoA (genérico) + NADH | m0 | 4.2.1.17, 1.1.1.35 | - | -
rxn_HADH_m0: 3-hydroxyacyl-CoA dehydrogenase (peroxisome) | 3-hidroxiacil-CoA (genérico) + NAD <-> 3-cetoacil-CoA (genérico) + NADH + Glycerol-3-phosphate | m0 | 1.1.1.35 | HADH_peroxisomal | -
rxn_KAT_m0: 3-ketoacyl-CoA thiolase (KAT) | 3-cetoacil-CoA (genérico) + CoA -> 2-Oxoglutarate + Acil-CoA (acortado en C2) | m0 | 2.3.1.16 | - | -
rxn_PDH_p0: Pyruvate dehydrogenase (PDH, plastid) | NAD + CoA + Pyruvate -> NADH + CO2 + Acetyl-CoA | compartment p0 | 1.2.4.1, 2.3.1.12, 1.8.1.4 | PDH_complex_E1_E2_E3 | -
rxn_CAT_m0: Catalase (peroxisome) | 2 H2O2 -> 2 H2O + O2 | m0 | 1.11.1.6 | CAT | -
rxn_PSD_r0: Phosphatidylserine decarboxylase (PSD) | 5-Methyl-H4MPT + H+ -> Phosphatidylethanolamine (PE) + CO2 | r0 | 4.1.1.65 | PSD | -
rxn_LPCAT_r0: LPCAT (Lyso-PC acyltransferase) | Lyso-PC + Oleoyl-CoA -> Glycerone + CoA | r0 | 2.3.1.23 | LPCAT | -
rxn_LACS_m0: Long-chain acyl-CoA synthetase (peroxisome) | 2-Dehydropantoate + ATP + CoA -> Oleoyl-CoA + Pyruvate + NH3 | m0 | 6.2.1.3 | LACS_peroxisomal | -
rxn_AOS_p0: Allene oxide synthase (AOS) – 13-HPOD | 13(S)-HPODE -> Allene-oxide intermediate | compartment p0 | 4.2.1.92 | AOS_CYP74 | -
rxn_AOC_p0: Allene oxide cyclase (AOC) | Allene-oxide intermediate -> Acylcholine | compartment p0 | 5.3.99.6 | AOC_cyclase | -
rxn_TAGL_r0: Triacylglycerol lipase (TAGL) | Cinnamoyl-CoA + H2O -> Hydroxylamine + 2-Dehydropantoate | r0 | 3.1.1.3 | TAGL | -
rxn_ACOT_LIN_r0: Acyl-CoA thioesterase (linoleoyl-CoA → linoleate) | Linoleoyl-CoA + H2O -> Styrylcarbinol + CoA + H+ | r0 | 3.1.2.- | - | -
rxn_CA_p0: Carbonic anhydrase (plastid) | CO2 + H2O -> HCO3- + cpd00080 | compartment p0 | 4.2.1.1 | - | - Closed in the default model.
rxn_GCS_r0: Glucosylceramide synthase (ER) | 1-Alcohol + UDP-glucose -> Glucosylceramide + UDP | r0 | 2.4.1.80 | - | -
rxn_CerK_r0: Ceramide kinase (ER) | 1-Alcohol + ATP -> Ceramide-1-phosphate + ADP | r0 | 2.7.1.138 | - | -
rxn_FAT_p0: Thioesterase (palmitoyl-ACP → palmitate) | Methylene blue + H2O -> Fumarate + Malonyl-ACP | compartment p0 | - | FAT_P | -
rxn_KASIII_p0: 3-oxoacyl-ACP synthase III (KASIII) [updated] | Acetyl-CoA + Malonyl-ACP -> Acetoacetyl-ACP + CO2 + CoA | compartment p0 | 2.3.1.41 | KASIII_fabH_like | - Closed in the default model.
rxn_KASIII_fix_p0: 3-oxoacyl-ACP synthase III (fixed) | Acetyl-CoA + Acetoacetyl-ACP -> Acetoacetyl-ACP + CO2 + CoA | compartment p0 | - | KASIII_P | - Closed in the default model.
rxn_MAT_p0: Malonyl-CoA:ACP transacylase | L-Valine + Malonyl-ACP -> Acetoacetyl-ACP + CoA | compartment p0 | - | MAT_P | -
rxn_LACS_pal_r0: Long-chain acyl-CoA synthetase (palmitate, ER) | Fumarate + CoA + ATP -> Palmitoyl-CoA + NH3 + ADP | r0 | - | LACS_ER | -
rxn_ACPS_AC_r0: Acyl-ACP transferase (acetyl) [r0] | Palmitoyl-CoA + Glycolaldehyde <-> Acetyl-ACP + CoA | r0 | - | - | -
rxn04355_r0 | Acetyl-ACP + Malonyl-ACP -> Acetoacetyl-ACP + CO2 + Glycolaldehyde | r0 | - | - | -
rxn_ACC_r0: Acetyl-CoA carboxylase [r0] | Palmitoyl-CoA + ATP + H2CO3 -> Malonyl-CoA [r0] + ADP + H+ | r0 | - | - | -
rxn_MAT_r0: Malonyl-CoA:ACP transacylase [r0] | Malonyl-CoA [r0] + Acyl carrier protein [r0] <-> Malonyl-ACP + CoA | r0 | - | - | -
rxn_LACS_pal_c0: Long-chain acyl-CoA synthetase (palmitate, cyt) | Fumarate + CoA + ATP -> Palmitoyl-CoA + NH3 + ADP | cytosol | - | LACS_CYT | -
rxn_PPiase_r0: Inorganic pyrophosphatase (ER) | GTP + H2O -> 2 Succinate | r0 | - | PPASE_ER | -
rxn_AK_r0: Adenylate kinase (ER) | 2 Prephenate <-> ATP + AMP | r0 | - | AK_ER | -
ACC_p0: acetyl-CoA carboxylase (plastid) | Pyruvate + ATP + Nitrate -> Glycerate + ADP + Phosphate | compartment p0 | - | - | - Closed in the default model.
MAT_p0: malonyl-CoA:ACP transacylase (plastid) | Glycerate + NTP -> Malonyl-ACP + CoA | compartment p0 | - | - | -
CA_p0: carbonic anhydrase (plastid) | H2O + CO2 <-> H+ + H2CO3 | compartment p0 | - | - | -
TE_p0: acyl-ACP thioesterase (plastid) | 3-hydroxyacyl-ACP + H2O -> Fumarate + NTP | compartment p0 | - | - | -
SPT_r0: serine palmitoyltransferase (ER) | L-Serine + Palmitate -> 2-Undecanone + CoA + CO2 | r0 | - | - | -
KDSR_r0: 3-ketosphinganine reductase (NADPH, ER) | 2-Undecanone + NADPH + H+ -> Maleate + NADP | r0 | - | - | -
rxn_CYB5R_r0: NADH-cytochrome b5 reductase (ER) | NADH + H+ + Maleate -> NAD + Phytol | r0 | 1.6.2.2 | CYB5R | -
CYB5R_r0: cytochrome b5 reductase (ER) | NADH + H+ + Maleate -> NAD + Phytol | r0 | - | - | -
KDSR2_r0: 3-ketosphinganine reductase (NADH, ER) | 2-Undecanone + NADH + H+ -> Maleate + NAD | r0 | - | - | -
rxn01310_d0 | Glycerone + H2O -> Itaconyl-CoA + Fe2+ | d0 | - | - | -
rxn02239_d0: Phosphatidate phosphatase (PAP/lipin) [d0] | H2O + Itaconyl-CoA -> Phosphate + Hydroxylamine | d0 | - | - | -
rxnLACS18_0_d0: Long-chain acyl-CoA synthetase (18:0) [d0] | Prephenate + CoA + ATP -> Deoxyuridine + NH3 + PPi | d0 | - | - | -
rxn02222_d0 | Deoxyuridine + 2 Phytol + O2 + 2 Glycerol-3-phosphate -> Oleoyl-CoA + 2 Maleate + 2 H2O | d0 | - | - | -
rxn07063_d0 | Oleoyl-CoA + 2 Phytol + O2 + 2 Glycerol-3-phosphate -> Linoleoyl-CoA + 2 Maleate + 2 H2O | d0 | - | - | -
rxnACOT_LA_d0: Acyl-CoA thioesterase (linoleoyl-CoA) [d0] | Linoleoyl-CoA + H2O -> Styrylcarbinol + CoA + Glycerol-3-phosphate | d0 | - | - | -
rxn_CA_r0 | CO2 + H2O <-> H2CO3 + H+ | r0 | - | - | -
rxn_ACS_r0: Acetyl-CoA synthetase [r0] | UDP-glucose + ATP + CoA -> Palmitoyl-CoA + AMP [r0] + PPi | r0 | - | - | - Closed in the default model.
rxn_PDH_r0: Pyruvate dehydrogenase (plastid) [r0] | AMP + CoA + NAD -> Palmitoyl-CoA + CO2 + NADH + H+ | r0 | - | - | -
rxn_PYK_r0: Pyruvate kinase (plastid) [r0] | Phosphoenolpyruvate + ADP + H+ -> AMP + ATP | r0 | - | - | -
rxn_MDH_r0: Malate dehydrogenase (plastid) [r0] | Oxaloacetate + NADH + H+ <-> L-Malate + NAD | r0 | - | - | -
rxn_new_cmo_c0: CMO | cpd_choline + O2 + NADH -> cpd_betaine_aldehyde + NAD + H2O | cytosol | - | - | -
rxn_new_badh_c0: BADH | cpd_betaine_aldehyde + NAD + H2O -> cpd_glycine_betaine + NADH + Glycerol-3-phosphate | cytosol | - | KAJ8753541.1 | -
rxn_new_nmt1_pro_c0: NMT | S-Adenosyl-L-methionine + L-Proline -> S-Adenosyl-L-homocysteine + cpd_n_methylproline | cytosol | - | - | -
rxn_new_nmt2_stach_c0: NMT | S-Adenosyl-L-methionine + cpd_n_methylproline -> S-Adenosyl-L-homocysteine + cpd_stachydrine | cytosol | - | - | -
rxn_auto_omt_ecgonine_methyl_ester_c0: OMT | S-Adenosyl-L-methionine + cpd_ecgonine_methyl_ester_c0_ACID -> S-Adenosyl-L-homocysteine + cpd_ecgonine_methyl_ester | cytosol | - | KAJ8764546.1 | -
rxn_autofix_omt_ecgonone_methyl_ester_hojas: OMT (SABATH-like) | S-Adenosyl-L-methionine + Noruron -> S-Adenosyl-L-homocysteine + Ecgonone methyl ester | cytosol | 2.1.1.- | KAJ8764546.1 | -
rxn_hcdbr_dihydroferuloyl_coa_c0: Hydroxycinnamoyl-CoA double-bond reductase (feruloyl-CoA to dihydroferuloyl-CoA) | Feruloyl-CoA + NADPH + H+ -> Dihydroferuloyl-CoA + NADP | cytosol | 1.3.1.117 | KAJ8768618.1 | -
rxn08430_c0: cocaine synthase | Ecgonine methyl ester + Benzoyl-CoA <-> Cocaine + CoA | cytosol | - | KAJ8760362.1 | -
rxn06728_c0: cocaine esterase | Cocaine + H2O <-> Ecgonine methyl ester + Benzoate | cytosol | - | - | -
rxn06729_c0: ecgonine methyl_esterase | Ecgonine methyl ester + H2O <-> Ecgonine + Methanol | cytosol | 3.1.1.- | KAJ8764290.1 or KAJ8763499.1 or KAJ8752562.1 | -
rxn_new_omt_eme_c0: OMT | S-Adenosyl-L-methionine + Ecgonine -> S-Adenosyl-L-homocysteine + Ecgonine methyl ester | cytosol | - | KAJ8764546.1 | -

Genes: KAJ8755094.1, KAJ8750824.1, KAJ8747636.1, KAJ8748643.1, KAJ8750534.1, KAJ8751983.1, KAJ8762816.1, KAJ8764848.1, KAJ8766303.1, KAJ8768327.1, KAJ8768495.1, KAJ8774334.1, KAJ8775149.1, KAJ8758581.1, KAJ8746904.1, KAJ8755680.1, KAJ8769338.1, KAJ8768297.1, KAJ8759938.1, KAJ8774592.1, KAJ8769329.1, KAJ8764424.1, KAJ8771914.1, KAJ8760362.1, KAJ8764290.1, KAJ8763499.1, KAJ8752562.1, KAJ8899657.1, KAJ8765896.1, KAJ8762624.1, KAJ8771425.1, QTF73959, AT5G13930, KAJ8751382.1, KAJ8767283.1, KAJ8771096.1, KAJ8771016.1, KAJ8900112.1, KAJ8773149.1, KAJ8765347.1, KAJ8772635.1, KAJ8765467.1, KAJ8774549.1, KAJ8763904.1, KAJ8763909.1, UGT82, UGT115, UGT236, dhm1, f3h1, lar1, fsn1, pal1, PDH_complex_E1_E2_E3, AOC_cyclase, CYB5R, CAT, PSD, LPCAT, LACS_peroxisomal, HADH_peroxisomal, AOS_CYP74, KASIII_fabH_like, TAGL, MAT_P, KASIII_P, FAT_P, LACS_ER, LACS_CYT, PPASE_ER, AK_ER, KAJ8753541.1, KAJ8764546.1, KAJ8752741.1, KAJ8768618.1